Reactions with no subsystem in an organism or community that the file does not name (part 16 of 107)
Subsystem of modelKMX_EST (edkerk/pcSecYeastSpecies), a genome-scale metabolic model of an organism or community that the file does not name. It holds 17129 reactions and 738 genes.

reaction | equation | compartment | EC | gene rule | PMID
KLMA_10010_ER no real function4 | KLMA_10010_misf_G2 -> KLMA_10010_misf_G3 | endoplasmic reticulum | - | - | -
KLMA 10010 GPImisfoldII | KLMA_10010_misf_G3 -> KLMA_10010_misf_G4 | endoplasmic reticulum | - | - | -
KLMA_10010_Survaliancecplx formation of misfoled protein_Yos9p_Hrd3p_Hrd1p_Usa1p_Der1p | KLMA_10010_misf_G4 -> KLMA_10010_misf_G5 | endoplasmic reticulum | - | - | -
KLMA 10010 ERAD sec Dsk2p Rad23p Uba1p complex | KLMA 10010 misf G6 -> KLMA 10010 misfolding | cytoplasm | - | - | -
KLMA_10010_degradation_misfolding_c | KLMA 10010 misfolding -> KLMA 10010 subunit | cytoplasm | - | - | -
r_KLMA_10010_subunit_degradation | 804 ATP + 804 H2O + KLMA 10010 subunit -> 804 H+ + 804 ADP + 804 phosphate + 40 L-glycine + 47 L-serine + 22 L-glutamate + 22 L-glutamine + 22 L-aspartate + 44 L-alanine + 21 L-asparagine + 19 L-arginine + 37 L-threonine + 11 L-cysteine + 18 L-tryptophan + 28 L-methionine + 57 L-leucine + 54 L-valine + 50 L-isoleucine + 35 L-lysine + 21 L-proline + 6 L-histidine + 34 L-phenylalanine + 32 L-tyrosine | cytoplasm | - | - | -
KLMA_10010_cycle_accumulation | KLMA_10010_misf -> KLMA_10010_misf2 | endoplasmic reticulum | - | - | -
KLMA_10010 Mature | KLMA_10010[Golgi] -> KLMA 10010 mature[Golgi] | Golgi | - | - | -
KLMA_10024_ERAD2B | KLMA_10024_misf -> KLMA_10024_misf_G1 | endoplasmic reticulum | - | - | -
KLMA_10024_ER no real function3 | KLMA_10024_misf_G1 -> KLMA_10024_misf_G2 | endoplasmic reticulum | - | - | -
KLMA_10024_ER no real function4 | KLMA_10024_misf_G2 -> KLMA_10024_misf_G3 | endoplasmic reticulum | - | - | -
KLMA 10024 GPImisfoldII | KLMA_10024_misf_G3 -> KLMA_10024_misf_G4 | endoplasmic reticulum | - | - | -
KLMA_10024_Survaliancecplx formation of misfoled protein_Yos9p_Hrd3p_Hrd1p_Usa1p_Der1p | KLMA_10024_misf_G4 -> KLMA_10024_misf_G5 | endoplasmic reticulum | - | - | -
KLMA 10024 ERAD sec Dsk2p Rad23p Uba1p complex | KLMA 10024 misf G6 -> KLMA 10024 misfolding | cytoplasm | - | - | -
KLMA_10024_degradation_misfolding_c | KLMA 10024 misfolding -> KLMA 10024 subunit | cytoplasm | - | - | -
r_KLMA_10024_subunit_degradation | 79 ATP + 79 H2O + KLMA 10024 subunit -> 79 H+ + 79 ADP + 79 phosphate + 10 L-glycine + 2 L-serine + L-glutamate + L-aspartate + 8 L-alanine + 3 L-asparagine + 5 L-arginine + 3 L-threonine + L-tryptophan + L-methionine + 5 L-leucine + 8 L-valine + 4 L-isoleucine + 3 L-lysine + L-proline + 5 L-phenylalanine + L-tyrosine | cytoplasm | - | - | -
KLMA_10024_cycle_accumulation | KLMA_10024_misf -> KLMA_10024_misf2 | endoplasmic reticulum | - | - | -
KLMA_10024 Mature | KLMA_10024[Golgi] -> KLMA 10024 mature[Golgi] | Golgi | - | - | -
KLMA 10032 GPI G6 M9 ERAD2B | KLMA_10032_GPI_G6_M9_misf -> KLMA_10032_GPI_G6_M9_misf_G1 | endoplasmic reticulum | - | - | -
KLMA 10032 GPI G6 M9 sec Cue1p Ubc6p Ubc7p Hrd1p Hrd3p Der1p complex | KLMA_10032_GPI_G6_M9_misf_G4 -> KLMA_10032_GPI_G6_M9_misf_G5 | endoplasmic reticulum | - | - | -
KLMA 10032 GPI G6 M9 ERADM2 sec Cue1p Ubc6p Ubc7p Doa10p complex | KLMA_10032_GPI_G6_M9_misf_G4 -> KLMA_10032_GPI_G6_M9_misf_G5 | endoplasmic reticulum | - | - | -
KLMA_10032_degradation_misfolding_c | KLMA 10032 misfolding -> KLMA 10032 subunit | cytoplasm | - | - | -
r_KLMA_10032_subunit_degradation | 523 ATP + 523 H2O + KLMA 10032 subunit -> 523 H+ + 523 ADP + 523 phosphate + 22 L-glycine + 38 L-serine + 21 L-glutamate + 15 L-glutamine + 30 L-aspartate + 12 L-alanine + 29 L-asparagine + 14 L-arginine + 19 L-threonine + 4 L-cysteine + L-tryptophan + 2 L-methionine + 45 L-leucine + 28 L-valine + 22 L-isoleucine + 23 L-lysine + 19 L-proline + 14 L-histidine + 30 L-phenylalanine + 16 L-tyrosine | cytoplasm | - | - | -
KLMA 10032 GPI G6 M9 cycle accumulation | KLMA_10032_GPI_G6_M9_misf -> KLMA_10032_GPI_G6_M9_misf2 | endoplasmic reticulum | - | - | -
KLMA 10032 GPI G6 M8 GLNG Golgi N linked glycosylation I sec Och1p complex | 6 GDP-alpha-D-mannose[Golgi] + KLMA 10032 GPI G6 M8[Golgi] -> 6 GDP[Golgi] + KLMA 10032 GPI G6 M8 GNG G1[Golgi] | Golgi | - | - | -
KLMA 10032 GPI G6 M8 GLNG Golgi N linked glycosylation II sec MPOLI complex | 6 GDP-alpha-D-mannose[Golgi] + KLMA 10032 GPI G6 M8 GNG G1[Golgi] -> 6 GDP[Golgi] + KLMA 10032 GPI G6 M8 GNG G2[Golgi] | Golgi | - | - | -
KLMA 10032 GPI G6 M8 GLNG Golgi N linked glycosylation III sec MPoLII complex | 46.8 GDP-alpha-D-mannose[Golgi] + KLMA 10032 GPI G6 M8 GNG G2[Golgi] -> 46.8 GDP[Golgi] + KLMA 10032 GPI G6 M8 GNG G3[Golgi] | Golgi | - | - | -
KLMA 10032 GPI G6 M8 GLNG Golgi N linked glycosylation II sec Mnn1p Mnn2p Mnn5p complex | 6 GDP-alpha-D-mannose[Golgi] + KLMA 10032 GPI G6 M8 GNG G3[Golgi] -> 6 GDP[Golgi] + KLMA 10032 GPI G6 M8 GNG G4[Golgi] | Golgi | - | - | -
KLMA_10032_GPI_G6_M8_GNG_G4 Mature | KLMA 10032 GPI G6 M8 GNG G4[Golgi] -> KLMA 10032 GPI G6 M8 GNG G4 mature[Golgi] | Golgi | - | - | -
KLMA 10053 M9 ERAD2B | KLMA_10053_M9_misf -> KLMA_10053_M9_misf_G1 | endoplasmic reticulum | - | - | -
KLMA 10053 M9 GPImisfoldII | KLMA_10053_M9_misf_G3 -> KLMA_10053_M9_misf_G4 | endoplasmic reticulum | - | - | -
KLMA_10053_M9_Survaliancecplx formation of misfoled protein_Yos9p_Hrd3p_Hrd1p_Usa1p_Der1p | KLMA_10053_M9_misf_G4 -> KLMA_10053_M9_misf_G5 | endoplasmic reticulum | - | - | -
KLMA_10053_degradation_misfolding_c | KLMA 10053 misfolding -> KLMA 10053 subunit | cytoplasm | - | - | -
r_KLMA_10053_subunit_degradation | 617 ATP + 617 H2O + KLMA 10053 subunit -> 617 H+ + 617 ADP + 617 phosphate + 31 L-glycine + 45 L-serine + 19 L-glutamate + 10 L-glutamine + 15 L-aspartate + 28 L-alanine + 14 L-asparagine + 14 L-arginine + 28 L-threonine + 7 L-cysteine + 12 L-tryptophan + 11 L-methionine + 68 L-leucine + 41 L-valine + 38 L-isoleucine + 23 L-lysine + 13 L-proline + 6 L-histidine + 33 L-phenylalanine + 20 L-tyrosine | cytoplasm | - | - | -
KLMA 10053 M9 cycle accumulation | KLMA_10053_M9_misf -> KLMA_10053_M9_misf2 | endoplasmic reticulum | - | - | -
KLMA 10053 M8 GLNG Golgi N linked glycosylation I sec Och1p complex | 3 GDP-alpha-D-mannose[Golgi] + KLMA 10053 M8[Golgi] -> 3 GDP[Golgi] + KLMA 10053 M8 GNG G1[Golgi] | Golgi | - | - | -
KLMA 10053 M8 GLNG Golgi N linked glycosylation II sec MPOLI complex | 3 GDP-alpha-D-mannose[Golgi] + KLMA 10053 M8 GNG G1[Golgi] -> 3 GDP[Golgi] + KLMA 10053 M8 GNG G2[Golgi] | Golgi | - | - | -
KLMA 10053 M8 GLNG Golgi N linked glycosylation III sec MPoLII complex | 23.4 GDP-alpha-D-mannose[Golgi] + KLMA 10053 M8 GNG G2[Golgi] -> 23.4 GDP[Golgi] + KLMA 10053 M8 GNG G3[Golgi] | Golgi | - | - | -
KLMA 10053 M8 GLNG Golgi N linked glycosylation II sec Mnn1p Mnn2p Mnn5p complex | 3 GDP-alpha-D-mannose[Golgi] + KLMA 10053 M8 GNG G3[Golgi] -> 3 GDP[Golgi] + KLMA 10053 M8 GNG G4[Golgi] | Golgi | - | - | -
KLMA_10053_M8_GNG_G4 Mature | KLMA 10053 M8 GNG G4[Golgi] -> KLMA 10053 M8 GNG G4 mature[Golgi] | Golgi | - | - | -
KLMA_10071_ERAD2B | KLMA_10071_misf -> KLMA_10071_misf_G1 | endoplasmic reticulum | - | - | -
KLMA_10071_ER no real function3 | KLMA_10071_misf_G1 -> KLMA_10071_misf_G2 | endoplasmic reticulum | - | - | -
KLMA_10071_ER no real function4 | KLMA_10071_misf_G2 -> KLMA_10071_misf_G3 | endoplasmic reticulum | - | - | -
KLMA 10071 GPImisfoldII | KLMA_10071_misf_G3 -> KLMA_10071_misf_G4 | endoplasmic reticulum | - | - | -
KLMA_10071_Survaliancecplx formation of misfoled protein_Yos9p_Hrd3p_Hrd1p_Usa1p_Der1p | KLMA_10071_misf_G4 -> KLMA_10071_misf_G5 | endoplasmic reticulum | - | - | -
KLMA 10071 ERAD sec Dsk2p Rad23p Uba1p complex | KLMA 10071 misf G6 -> KLMA 10071 misfolding | cytoplasm | - | - | -
KLMA_10071_degradation_misfolding_c | KLMA 10071 misfolding -> KLMA 10071 subunit | cytoplasm | - | - | -
r_KLMA_10071_subunit_degradation | 803 ATP + 803 H2O + KLMA 10071 subunit -> 803 H+ + 803 ADP + 803 phosphate + 50 L-glycine + 55 L-serine + 23 L-glutamate + 16 L-glutamine + 24 L-aspartate + 56 L-alanine + 32 L-asparagine + 18 L-arginine + 22 L-threonine + 14 L-cysteine + 12 L-tryptophan + 15 L-methionine + 60 L-leucine + 39 L-valine + 53 L-isoleucine + 29 L-lysine + 20 L-proline + 11 L-histidine + 41 L-phenylalanine + 29 L-tyrosine | cytoplasm | - | - | -
KLMA_10071_cycle_accumulation | KLMA_10071_misf -> KLMA_10071_misf2 | endoplasmic reticulum | - | - | -
KLMA_10071 Mature | KLMA_10071[Golgi] -> KLMA 10071 mature[Golgi] | Golgi | - | - | -
KLMA 10078 OG M1 M9 ERAD2B | KLMA_10078_OG_M1_M9_misf -> KLMA_10078_OG_M1_M9_misf_G1 | endoplasmic reticulum | - | - | -
KLMA 10078 OG M1 M9 GPImisfoldII | KLMA_10078_OG_M1_M9_misf_G3 -> KLMA_10078_OG_M1_M9_misf_G4 | endoplasmic reticulum | - | - | -
KLMA_10078_OG_M1_M9_Survaliancecplx formation of misfoled protein_Yos9p_Hrd3p_Hrd1p_Usa1p_Der1p | KLMA_10078_OG_M1_M9_misf_G4 -> KLMA_10078_OG_M1_M9_misf_G5 | endoplasmic reticulum | - | - | -
KLMA_10078_degradation_misfolding_c | KLMA 10078 misfolding -> KLMA 10078 subunit | cytoplasm | - | - | -
r_KLMA_10078_subunit_degradation | 332 ATP + 332 H2O + KLMA 10078 subunit -> 332 H+ + 332 ADP + 332 phosphate + 8 L-glycine + 29 L-serine + 8 L-glutamate + 5 L-glutamine + 11 L-aspartate + 15 L-alanine + 6 L-asparagine + 12 L-arginine + 20 L-threonine + 11 L-cysteine + 8 L-tryptophan + 10 L-methionine + 26 L-leucine + 27 L-valine + 13 L-isoleucine + 8 L-lysine + 14 L-proline + 10 L-histidine + 10 L-phenylalanine + 6 L-tyrosine | cytoplasm | - | - | -
KLMA 10078 OG M1 M9 cycle accumulation | KLMA_10078_OG_M1_M9_misf -> KLMA_10078_OG_M1_M9_misf2 | endoplasmic reticulum | - | - | -
KLMA 10078 OG M1 M8 GLNG Golgi N linked glycosylation I sec Och1p complex | 2 GDP-alpha-D-mannose[Golgi] + KLMA 10078 OG M1 M8[Golgi] -> 2 GDP[Golgi] + KLMA 10078 OG M1 M8 GNG G1[Golgi] | Golgi | - | - | -
KLMA 10078 OG M1 M8 GLNG Golgi N linked glycosylation II sec MPOLI complex | 2 GDP-alpha-D-mannose[Golgi] + KLMA 10078 OG M1 M8 GNG G1[Golgi] -> 2 GDP[Golgi] + KLMA 10078 OG M1 M8 GNG G2[Golgi] | Golgi | - | - | -
KLMA 10078 OG M1 M8 GLNG Golgi N linked glycosylation III sec MPoLII complex | 15.6 GDP-alpha-D-mannose[Golgi] + KLMA 10078 OG M1 M8 GNG G2[Golgi] -> 15.6 GDP[Golgi] + KLMA 10078 OG M1 M8 GNG G3[Golgi] | Golgi | - | - | -
KLMA 10078 OG M1 M8 GLNG Golgi N linked glycosylation II sec Mnn1p Mnn2p Mnn5p complex | 2 GDP-alpha-D-mannose[Golgi] + KLMA 10078 OG M1 M8 GNG G3[Golgi] -> 2 GDP[Golgi] + KLMA 10078 OG M1 M8 GNG G4[Golgi] | Golgi | - | - | -
KLMA 10078 OG M1 M8 GNG G4 GLOG Golgi O linked manosylation I sec Kre2p ktr1p ktr3p complex | 6 GDP-alpha-D-mannose[Golgi] + KLMA 10078 OG M1 M8 GNG G4[Golgi] -> 6 GDP[Golgi] + KLMA 10078 OG M1 M8 GNG G4 GOG G1[Golgi] | Golgi | - | - | -
KLMA 10078 OG M1 M8 GNG G4 GLOG Golgi O linked manosylation II sec Mnn1p complex | 4 GDP-alpha-D-mannose[Golgi] + KLMA 10078 OG M1 M8 GNG G4 GOG G1[Golgi] -> 4 GDP[Golgi] + KLMA 10078 OG M1 M8 GNG G4 GOG G2[Golgi] | Golgi | - | - | -
KLMA_10078_OG_M1_M8_GNG_G4_GOG_G2 Mature | KLMA 10078 OG M1 M8 GNG G4 GOG G2[Golgi] -> KLMA 10078 OG M1 M8 GNG G4 GOG G2 mature[Golgi] | Golgi | - | - | -
KLMA_10089_ERAD2B | KLMA_10089_misf -> KLMA_10089_misf_G1 | endoplasmic reticulum | - | - | -
KLMA_10089_ER no real function3 | KLMA_10089_misf_G1 -> KLMA_10089_misf_G2 | endoplasmic reticulum | - | - | -
KLMA_10089_ER no real function4 | KLMA_10089_misf_G2 -> KLMA_10089_misf_G3 | endoplasmic reticulum | - | - | -
KLMA 10089 GPImisfoldII | KLMA_10089_misf_G3 -> KLMA_10089_misf_G4 | endoplasmic reticulum | - | - | -
KLMA_10089_Survaliancecplx formation of misfoled protein_Yos9p_Hrd3p_Hrd1p_Usa1p_Der1p | KLMA_10089_misf_G4 -> KLMA_10089_misf_G5 | endoplasmic reticulum | - | - | -
KLMA 10089 ERAD sec Dsk2p Rad23p Uba1p complex | KLMA 10089 misf G6 -> KLMA 10089 misfolding | cytoplasm | - | - | -
KLMA_10089_degradation_misfolding_c | KLMA 10089 misfolding -> KLMA 10089 subunit | cytoplasm | - | - | -
r_KLMA_10089_subunit_degradation | 897 ATP + 897 H2O + KLMA 10089 subunit -> 897 H+ + 897 ADP + 897 phosphate + 55 L-glycine + 60 L-serine + 38 L-glutamate + 32 L-glutamine + 28 L-aspartate + 45 L-alanine + 23 L-asparagine + 37 L-arginine + 46 L-threonine + 5 L-cysteine + 4 L-tryptophan + 17 L-methionine + 84 L-leucine + 48 L-valine + 42 L-isoleucine + 46 L-lysine + 27 L-proline + 10 L-histidine + 29 L-phenylalanine + 15 L-tyrosine | cytoplasm | - | - | -
KLMA_10089_cycle_accumulation | KLMA_10089_misf -> KLMA_10089_misf2 | endoplasmic reticulum | - | - | -
KLMA_10089 Mature | KLMA_10089[Golgi] -> KLMA 10089 mature[Golgi] | Golgi | - | - | -
KLMA_10102 folding into vm | KLMA_10102_peptide -> KLMA_10102_folding | vacuolar membrane | - | - | -
KLMA_10102 Misfolding | KLMA_10102_folding -> KLMA_10102_misfolding | vacuolar membrane | - | - | -
KLMA_10102 Misfolding | KLMA_10102_misfolding -> KLMA_10102_subunit | vacuolar membrane | - | - | -
KLMA_10106_ERAD2B | KLMA_10106_misf -> KLMA_10106_misf_G1 | endoplasmic reticulum | - | - | -
KLMA_10106_ER no real function3 | KLMA_10106_misf_G1 -> KLMA_10106_misf_G2 | endoplasmic reticulum | - | - | -
KLMA_10106_ER no real function4 | KLMA_10106_misf_G2 -> KLMA_10106_misf_G3 | endoplasmic reticulum | - | - | -
KLMA 10106 GPImisfoldII | KLMA_10106_misf_G3 -> KLMA_10106_misf_G4 | endoplasmic reticulum | - | - | -
KLMA_10106_Survaliancecplx formation of misfoled protein_Yos9p_Hrd3p_Hrd1p_Usa1p_Der1p | KLMA_10106_misf_G4 -> KLMA_10106_misf_G5 | endoplasmic reticulum | - | - | -
KLMA 10106 ERAD sec Dsk2p Rad23p Uba1p complex | KLMA 10106 misf G6 -> KLMA 10106 misfolding | cytoplasm | - | - | -
KLMA_10106_degradation_misfolding_c | KLMA 10106 misfolding -> KLMA 10106 subunit | cytoplasm | - | - | -
r_KLMA_10106_subunit_degradation | 754 ATP + 754 H2O + KLMA 10106 subunit -> 754 H+ + 754 ADP + 754 phosphate + 44 L-glycine + 49 L-serine + 19 L-glutamate + 14 L-glutamine + 21 L-aspartate + 55 L-alanine + 26 L-asparagine + 18 L-arginine + 29 L-threonine + 4 L-cysteine + 17 L-tryptophan + 14 L-methionine + 48 L-leucine + 38 L-valine + 61 L-isoleucine + 24 L-lysine + 23 L-proline + 7 L-histidine + 50 L-phenylalanine + 20 L-tyrosine | cytoplasm | - | - | -
KLMA_10106_cycle_accumulation | KLMA_10106_misf -> KLMA_10106_misf2 | endoplasmic reticulum | - | - | -
KLMA_10106 Mature | KLMA_10106[Golgi] -> KLMA 10106 mature[Golgi] | Golgi | - | - | -
KLMA_10107_ERAD2B | KLMA_10107_misf -> KLMA_10107_misf_G1 | endoplasmic reticulum | - | - | -
KLMA_10107_ER no real function3 | KLMA_10107_misf_G1 -> KLMA_10107_misf_G2 | endoplasmic reticulum | - | - | -
KLMA_10107_ER no real function4 | KLMA_10107_misf_G2 -> KLMA_10107_misf_G3 | endoplasmic reticulum | - | - | -
KLMA 10107 GPImisfoldII | KLMA_10107_misf_G3 -> KLMA_10107_misf_G4 | endoplasmic reticulum | - | - | -
KLMA_10107_Survaliancecplx formation of misfoled protein_Yos9p_Hrd3p_Hrd1p_Usa1p_Der1p | KLMA_10107_misf_G4 -> KLMA_10107_misf_G5 | endoplasmic reticulum | - | - | -
KLMA 10107 ERAD sec Dsk2p Rad23p Uba1p complex | KLMA 10107 misf G6 -> KLMA 10107 misfolding | cytoplasm | - | - | -
KLMA_10107_degradation_misfolding_c | KLMA 10107 misfolding -> KLMA 10107 subunit | cytoplasm | - | - | -
r_KLMA_10107_subunit_degradation | 750 ATP + 750 H2O + KLMA 10107 subunit -> 750 H+ + 750 ADP + 750 phosphate + 46 L-glycine + 48 L-serine + 19 L-glutamate + 14 L-glutamine + 22 L-aspartate + 48 L-alanine + 20 L-asparagine + 19 L-arginine + 36 L-threonine + 6 L-cysteine + 15 L-tryptophan + 10 L-methionine + 54 L-leucine + 43 L-valine + 54 L-isoleucine + 26 L-lysine + 25 L-proline + 4 L-histidine + 44 L-phenylalanine + 25 L-tyrosine | cytoplasm | - | - | -
KLMA_10107_cycle_accumulation | KLMA_10107_misf -> KLMA_10107_misf2 | endoplasmic reticulum | - | - | -
KLMA_10107 Mature | KLMA_10107[Golgi] -> KLMA 10107 mature[Golgi] | Golgi | - | - | -
KLMA_10125 folding into mm | KLMA_10125_peptide -> KLMA_10125_folding | mitochondrial membrane | - | - | -
KLMA_10125 Misfolding | KLMA_10125_folding -> KLMA_10125_misfolding | mitochondrial membrane | - | - | -
KLMA_10125 Misfolding | KLMA_10125_misfolding -> KLMA_10125_subunit | mitochondrial membrane | - | - | -
KLMA_10153 folding into m | KLMA 10153 peptide -> KLMA 10153 folding | mitochondrion | - | - | -
KLMA_10153 Misfolding | KLMA 10153 folding -> KLMA 10153 misfolding | mitochondrion | - | - | -
KLMA_10153 Misfolding | KLMA 10153 misfolding -> KLMA 10153 subunit | mitochondrion | - | - | -
KLMA_10155_ERAD2B | KLMA_10155_misf -> KLMA_10155_misf_G1 | endoplasmic reticulum | - | - | -
KLMA_10155_ER no real function3 | KLMA_10155_misf_G1 -> KLMA_10155_misf_G2 | endoplasmic reticulum | - | - | -
KLMA_10155_ER no real function4 | KLMA_10155_misf_G2 -> KLMA_10155_misf_G3 | endoplasmic reticulum | - | - | -
KLMA 10155 GPImisfoldII | KLMA_10155_misf_G3 -> KLMA_10155_misf_G4 | endoplasmic reticulum | - | - | -
KLMA_10155_Survaliancecplx formation of misfoled protein_Yos9p_Hrd3p_Hrd1p_Usa1p_Der1p | KLMA_10155_misf_G4 -> KLMA_10155_misf_G5 | endoplasmic reticulum | - | - | -
KLMA 10155 ERAD sec Dsk2p Rad23p Uba1p complex | KLMA 10155 misf G6 -> KLMA 10155 misfolding | cytoplasm | - | - | -
KLMA_10155_degradation_misfolding_c | KLMA 10155 misfolding -> KLMA 10155 subunit | cytoplasm | - | - | -
r_KLMA_10155_subunit_degradation | 1193 ATP + 1193 H2O + KLMA 10155 subunit -> 1193 H+ + 1193 ADP + 1193 phosphate + 63 L-glycine + 79 L-serine + 53 L-glutamate + 25 L-glutamine + 43 L-aspartate + 66 L-alanine + 41 L-asparagine + 25 L-arginine + 56 L-threonine + 7 L-cysteine + 12 L-tryptophan + 21 L-methionine + 104 L-leucine + 72 L-valine + 72 L-isoleucine + 60 L-lysine + 24 L-proline + 14 L-histidine + 50 L-phenylalanine + 32 L-tyrosine | cytoplasm | - | - | -
KLMA_10155_cycle_accumulation | KLMA_10155_misf -> KLMA_10155_misf2 | endoplasmic reticulum | - | - | -
KLMA_10155 Mature | KLMA_10155[Golgi] -> KLMA 10155 mature[Golgi] | Golgi | - | - | -
KLMA_10159_ERAD2B | KLMA_10159_misf -> KLMA_10159_misf_G1 | endoplasmic reticulum | - | - | -
KLMA_10159_ER no real function3 | KLMA_10159_misf_G1 -> KLMA_10159_misf_G2 | endoplasmic reticulum | - | - | -
KLMA_10159_ER no real function4 | KLMA_10159_misf_G2 -> KLMA_10159_misf_G3 | endoplasmic reticulum | - | - | -
KLMA 10159 GPImisfoldII | KLMA_10159_misf_G3 -> KLMA_10159_misf_G4 | endoplasmic reticulum | - | - | -
KLMA_10159_Survaliancecplx formation of misfoled protein_Yos9p_Hrd3p_Hrd1p_Usa1p_Der1p | KLMA_10159_misf_G4 -> KLMA_10159_misf_G5 | endoplasmic reticulum | - | - | -
KLMA 10159 ERAD sec Dsk2p Rad23p Uba1p complex | KLMA 10159 misf G6 -> KLMA 10159 misfolding | cytoplasm | - | - | -
KLMA_10159_degradation_misfolding_c | KLMA 10159 misfolding -> KLMA 10159 subunit | cytoplasm | - | - | -
r_KLMA_10159_subunit_degradation | 458 ATP + 458 H2O + KLMA 10159 subunit -> 458 H+ + 458 ADP + 458 phosphate + 20 L-glycine + 17 L-serine + 11 L-glutamate + 11 L-glutamine + 8 L-aspartate + 24 L-alanine + 13 L-asparagine + 12 L-arginine + 28 L-threonine + 5 L-cysteine + 8 L-tryptophan + 9 L-methionine + 36 L-leucine + 34 L-valine + 24 L-isoleucine + 22 L-lysine + 16 L-proline + 9 L-histidine + 25 L-phenylalanine + 22 L-tyrosine | cytoplasm | - | - | -
KLMA_10159_cycle_accumulation | KLMA_10159_misf -> KLMA_10159_misf2 | endoplasmic reticulum | - | - | -
KLMA_10159 Mature | KLMA_10159[Golgi] -> KLMA 10159 mature[Golgi] | Golgi | - | - | -
KLMA_10163 folding into mm | KLMA_10163_peptide -> KLMA_10163_folding | mitochondrial membrane | - | - | -
KLMA_10163 Misfolding | KLMA_10163_folding -> KLMA_10163_misfolding | mitochondrial membrane | - | - | -
KLMA_10163 Misfolding | KLMA_10163_misfolding -> KLMA_10163_subunit | mitochondrial membrane | - | - | -
KLMA 10169 M9 ERAD2B | KLMA_10169_M9_misf -> KLMA_10169_M9_misf_G1 | endoplasmic reticulum | - | - | -
KLMA 10169 M9 GPImisfoldII | KLMA_10169_M9_misf_G3 -> KLMA_10169_M9_misf_G4 | endoplasmic reticulum | - | - | -
KLMA_10169_M9_Survaliancecplx formation of misfoled protein_Yos9p_Hrd3p_Hrd1p_Usa1p_Der1p | KLMA_10169_M9_misf_G4 -> KLMA_10169_M9_misf_G5 | endoplasmic reticulum | - | - | -
KLMA_10169_degradation_misfolding_c | KLMA 10169 misfolding -> KLMA 10169 subunit | cytoplasm | - | - | -
r_KLMA_10169_subunit_degradation | 370 ATP + 370 H2O + KLMA 10169 subunit -> 370 H+ + 370 ADP + 370 phosphate + 15 L-glycine + 29 L-serine + 10 L-glutamate + 11 L-glutamine + 12 L-aspartate + 13 L-alanine + 15 L-asparagine + 9 L-arginine + 10 L-threonine + 4 L-cysteine + 5 L-tryptophan + 7 L-methionine + 37 L-leucine + 20 L-valine + 28 L-isoleucine + 8 L-lysine + 12 L-proline + 7 L-histidine + 21 L-phenylalanine + 13 L-tyrosine | cytoplasm | - | - | -
KLMA 10169 M9 cycle accumulation | KLMA_10169_M9_misf -> KLMA_10169_M9_misf2 | endoplasmic reticulum | - | - | -
KLMA 10169 M8 GLNG Golgi N linked glycosylation I sec Och1p complex | GDP-alpha-D-mannose[Golgi] + KLMA 10169 M8[Golgi] -> GDP[Golgi] + KLMA 10169 M8 GNG G1[Golgi] | Golgi | - | - | -
KLMA 10169 M8 GLNG Golgi N linked glycosylation II sec MPOLI complex | GDP-alpha-D-mannose[Golgi] + KLMA 10169 M8 GNG G1[Golgi] -> GDP[Golgi] + KLMA 10169 M8 GNG G2[Golgi] | Golgi | - | - | -
KLMA 10169 M8 GLNG Golgi N linked glycosylation III sec MPoLII complex | 7.8 GDP-alpha-D-mannose[Golgi] + KLMA 10169 M8 GNG G2[Golgi] -> 7.8 GDP[Golgi] + KLMA 10169 M8 GNG G3[Golgi] | Golgi | - | - | -
KLMA 10169 M8 GLNG Golgi N linked glycosylation II sec Mnn1p Mnn2p Mnn5p complex | GDP-alpha-D-mannose[Golgi] + KLMA 10169 M8 GNG G3[Golgi] -> GDP[Golgi] + KLMA 10169 M8 GNG G4[Golgi] | Golgi | - | - | -
KLMA_10169_M8_GNG_G4 Mature | KLMA 10169 M8 GNG G4[Golgi] -> KLMA 10169 M8 GNG G4 mature[Golgi] | Golgi | - | - | -
KLMA_10196_ERAD2B | KLMA_10196_misf -> KLMA_10196_misf_G1 | endoplasmic reticulum | - | - | -
KLMA_10196_ER no real function3 | KLMA_10196_misf_G1 -> KLMA_10196_misf_G2 | endoplasmic reticulum | - | - | -
KLMA_10196_ER no real function4 | KLMA_10196_misf_G2 -> KLMA_10196_misf_G3 | endoplasmic reticulum | - | - | -
KLMA 10196 GPImisfoldII | KLMA_10196_misf_G3 -> KLMA_10196_misf_G4 | endoplasmic reticulum | - | - | -
KLMA_10196_Survaliancecplx formation of misfoled protein_Yos9p_Hrd3p_Hrd1p_Usa1p_Der1p | KLMA_10196_misf_G4 -> KLMA_10196_misf_G5 | endoplasmic reticulum | - | - | -
KLMA 10196 ERAD sec Dsk2p Rad23p Uba1p complex | KLMA 10196 misf G6 -> KLMA 10196 misfolding | cytoplasm | - | - | -
KLMA_10196_degradation_misfolding_c | KLMA 10196 misfolding -> KLMA 10196 subunit | cytoplasm | - | - | -
r_KLMA_10196_subunit_degradation | 447 ATP + 447 H2O + KLMA 10196 subunit -> 447 H+ + 447 ADP + 447 phosphate + 13 L-glycine + 23 L-serine + 15 L-glutamate + 10 L-glutamine + 12 L-aspartate + 19 L-alanine + 20 L-asparagine + 15 L-arginine + 21 L-threonine + 7 L-tryptophan + 7 L-methionine + 42 L-leucine + 22 L-valine + 21 L-isoleucine + 32 L-lysine + 10 L-proline + 9 L-histidine + 28 L-phenylalanine + 19 L-tyrosine | cytoplasm | - | - | -
KLMA_10196_cycle_accumulation | KLMA_10196_misf -> KLMA_10196_misf2 | endoplasmic reticulum | - | - | -
KLMA_10196 Mature | KLMA_10196[Golgi] -> KLMA 10196 mature[Golgi] | Golgi | - | - | -
KLMA 10216 OG M1 ERAD2B | KLMA_10216_OG_M1_misf -> KLMA_10216_OG_M1_misf_G1 | endoplasmic reticulum | - | - | -
KLMA_10216_OG_M1_ER no real function3 | KLMA_10216_OG_M1_misf_G1 -> KLMA_10216_OG_M1_misf_G2 | endoplasmic reticulum | - | - | -
KLMA_10216_OG_M1_ER no real function4 | KLMA_10216_OG_M1_misf_G2 -> KLMA_10216_OG_M1_misf_G3 | endoplasmic reticulum | - | - | -
KLMA 10216 OG M1 GPImisfoldII | KLMA_10216_OG_M1_misf_G3 -> KLMA_10216_OG_M1_misf_G4 | endoplasmic reticulum | - | - | -
KLMA_10216_OG_M1_Survaliancecplx formation of misfoled protein_Yos9p_Hrd3p_Hrd1p_Usa1p_Der1p | KLMA_10216_OG_M1_misf_G4 -> KLMA_10216_OG_M1_misf_G5 | endoplasmic reticulum | - | - | -
KLMA_10216_degradation_misfolding_c | KLMA 10216 misfolding -> KLMA 10216 subunit | cytoplasm | - | - | -
r_KLMA_10216_subunit_degradation | 696 ATP + 696 H2O + KLMA 10216 subunit -> 696 H+ + 696 ADP + 696 phosphate + 33 L-glycine + 83 L-serine + 17 L-glutamate + 26 L-glutamine + 36 L-aspartate + 47 L-alanine + 26 L-asparagine + 3 L-arginine + 77 L-threonine + 12 L-cysteine + 8 L-tryptophan + 5 L-methionine + 30 L-leucine + 23 L-valine + 19 L-isoleucine + 28 L-lysine + 22 L-proline + 2 L-histidine + 24 L-phenylalanine + 16 L-tyrosine | cytoplasm | - | - | -
KLMA 10216 OG M1 cycle accumulation | KLMA_10216_OG_M1_misf -> KLMA_10216_OG_M1_misf2 | endoplasmic reticulum | - | - | -
KLMA 10216 OG M1 GLOG Golgi O linked manosylation I sec Kre2p ktr1p ktr3p complex | 12 GDP-alpha-D-mannose[Golgi] + KLMA 10216 OG M1[Golgi] -> 12 GDP[Golgi] + KLMA 10216 OG M1 GOG G1[Golgi] | Golgi | - | - | -
KLMA 10216 OG M1 GLOG Golgi O linked manosylation II sec Mnn1p complex | 8 GDP-alpha-D-mannose[Golgi] + KLMA 10216 OG M1 GOG G1[Golgi] -> 8 GDP[Golgi] + KLMA 10216 OG M1 GOG G2[Golgi] | Golgi | - | - | -
KLMA_10216_OG_M1_GOG_G2 Mature | KLMA 10216 OG M1 GOG G2[Golgi] -> KLMA 10216 OG M1 GOG G2 mature[Golgi] | Golgi | - | - | -
KLMA_10222 folding into mm | KLMA_10222_peptide -> KLMA_10222_folding | mitochondrial membrane | - | - | -
KLMA_10222 Misfolding | KLMA_10222_folding -> KLMA_10222_misfolding | mitochondrial membrane | - | - | -
KLMA_10222 Misfolding | KLMA_10222_misfolding -> KLMA_10222_subunit | mitochondrial membrane | - | - | -
KLMA 10231 OG M1 M9 ERAD2B | KLMA_10231_OG_M1_M9_misf -> KLMA_10231_OG_M1_M9_misf_G1 | endoplasmic reticulum | - | - | -
KLMA 10231 OG M1 M9 GPImisfoldII | KLMA_10231_OG_M1_M9_misf_G3 -> KLMA_10231_OG_M1_M9_misf_G4 | endoplasmic reticulum | - | - | -
KLMA_10231_OG_M1_M9_Survaliancecplx formation of misfoled protein_Yos9p_Hrd3p_Hrd1p_Usa1p_Der1p | KLMA_10231_OG_M1_M9_misf_G4 -> KLMA_10231_OG_M1_M9_misf_G5 | endoplasmic reticulum | - | - | -
KLMA_10231_degradation_misfolding_c | KLMA 10231 misfolding -> KLMA 10231 subunit | cytoplasm | - | - | -
r_KLMA_10231_subunit_degradation | 760 ATP + 760 H2O + KLMA 10231 subunit -> 760 H+ + 760 ADP + 760 phosphate + 48 L-glycine + 50 L-serine + 36 L-glutamate + 17 L-glutamine + 30 L-aspartate + 39 L-alanine + 28 L-asparagine + 21 L-arginine + 29 L-threonine + 3 L-cysteine + 12 L-tryptophan + 16 L-methionine + 55 L-leucine + 41 L-valine + 41 L-isoleucine + 32 L-lysine + 31 L-proline + 16 L-histidine + 20 L-phenylalanine + 21 L-tyrosine | cytoplasm | - | - | -
KLMA 10231 OG M1 M9 cycle accumulation | KLMA_10231_OG_M1_M9_misf -> KLMA_10231_OG_M1_M9_misf2 | endoplasmic reticulum | - | - | -
KLMA 10231 OG M1 M8 GLNG Golgi N linked glycosylation I sec Och1p complex | 4 GDP-alpha-D-mannose[Golgi] + KLMA 10231 OG M1 M8[Golgi] -> 4 GDP[Golgi] + KLMA 10231 OG M1 M8 GNG G1[Golgi] | Golgi | - | - | -
KLMA 10231 OG M1 M8 GLNG Golgi N linked glycosylation II sec MPOLI complex | 4 GDP-alpha-D-mannose[Golgi] + KLMA 10231 OG M1 M8 GNG G1[Golgi] -> 4 GDP[Golgi] + KLMA 10231 OG M1 M8 GNG G2[Golgi] | Golgi | - | - | -
KLMA 10231 OG M1 M8 GLNG Golgi N linked glycosylation III sec MPoLII complex | 31.2 GDP-alpha-D-mannose[Golgi] + KLMA 10231 OG M1 M8 GNG G2[Golgi] -> 31.2 GDP[Golgi] + KLMA 10231 OG M1 M8 GNG G3[Golgi] | Golgi | - | - | -
KLMA 10231 OG M1 M8 GLNG Golgi N linked glycosylation II sec Mnn1p Mnn2p Mnn5p complex | 4 GDP-alpha-D-mannose[Golgi] + KLMA 10231 OG M1 M8 GNG G3[Golgi] -> 4 GDP[Golgi] + KLMA 10231 OG M1 M8 GNG G4[Golgi] | Golgi | - | - | -
KLMA 10231 OG M1 M8 GNG G4 GLOG Golgi O linked manosylation I sec Kre2p ktr1p ktr3p complex | 6 GDP-alpha-D-mannose[Golgi] + KLMA 10231 OG M1 M8 GNG G4[Golgi] -> 6 GDP[Golgi] + KLMA 10231 OG M1 M8 GNG G4 GOG G1[Golgi] | Golgi | - | - | -
KLMA 10231 OG M1 M8 GNG G4 GLOG Golgi O linked manosylation II sec Mnn1p complex | 4 GDP-alpha-D-mannose[Golgi] + KLMA 10231 OG M1 M8 GNG G4 GOG G1[Golgi] -> 4 GDP[Golgi] + KLMA 10231 OG M1 M8 GNG G4 GOG G2[Golgi] | Golgi | - | - | -
KLMA_10231_OG_M1_M8_GNG_G4_GOG_G2 Mature | KLMA 10231 OG M1 M8 GNG G4 GOG G2[Golgi] -> KLMA 10231 OG M1 M8 GNG G4 GOG G2 mature[Golgi] | Golgi | - | - | -
KLMA_10231_OG_M1_M8_GNG_G4_GOG_G2_mature_GLER3_final demand | KLMA_10231_mature -> KLMA_10231_folding | endoplasmic reticulum | - | - | -
KLMA 10234 M9 ERAD2B | KLMA_10234_M9_misf -> KLMA_10234_M9_misf_G1 | endoplasmic reticulum | - | - | -
KLMA 10234 M9 GPImisfoldII | KLMA_10234_M9_misf_G3 -> KLMA_10234_M9_misf_G4 | endoplasmic reticulum | - | - | -
KLMA_10234_M9_Survaliancecplx formation of misfoled protein_Yos9p_Hrd3p_Hrd1p_Usa1p_Der1p | KLMA_10234_M9_misf_G4 -> KLMA_10234_M9_misf_G5 | endoplasmic reticulum | - | - | -
KLMA_10234_degradation_misfolding_c | KLMA 10234 misfolding -> KLMA 10234 subunit | cytoplasm | - | - | -
r_KLMA_10234_subunit_degradation | 531 ATP + 531 H2O + KLMA 10234 subunit -> 531 H+ + 531 ADP + 531 phosphate + 35 L-glycine + 21 L-serine + 21 L-glutamate + 24 L-glutamine + 39 L-aspartate + 17 L-alanine + 29 L-asparagine + 11 L-arginine + 18 L-threonine + 6 L-cysteine + 16 L-tryptophan + 7 L-methionine + 36 L-leucine + 25 L-valine + 18 L-isoleucine + 21 L-lysine + 15 L-proline + 11 L-histidine + 14 L-phenylalanine + 26 L-tyrosine | cytoplasm | - | - | -
KLMA 10234 M9 cycle accumulation | KLMA_10234_M9_misf -> KLMA_10234_M9_misf2 | endoplasmic reticulum | - | - | -
KLMA 10234 M8 GLNG Golgi N linked glycosylation I sec Och1p complex | GDP-alpha-D-mannose[Golgi] + KLMA 10234 M8[Golgi] -> GDP[Golgi] + KLMA 10234 M8 GNG G1[Golgi] | Golgi | - | - | -
KLMA 10234 M8 GLNG Golgi N linked glycosylation II sec MPOLI complex | GDP-alpha-D-mannose[Golgi] + KLMA 10234 M8 GNG G1[Golgi] -> GDP[Golgi] + KLMA 10234 M8 GNG G2[Golgi] | Golgi | - | - | -
KLMA 10234 M8 GLNG Golgi N linked glycosylation III sec MPoLII complex | 7.8 GDP-alpha-D-mannose[Golgi] + KLMA 10234 M8 GNG G2[Golgi] -> 7.8 GDP[Golgi] + KLMA 10234 M8 GNG G3[Golgi] | Golgi | - | - | -
KLMA 10234 M8 GLNG Golgi N linked glycosylation II sec Mnn1p Mnn2p Mnn5p complex | GDP-alpha-D-mannose[Golgi] + KLMA 10234 M8 GNG G3[Golgi] -> GDP[Golgi] + KLMA 10234 M8 GNG G4[Golgi] | Golgi | - | - | -
KLMA_10234_M8_GNG_G4 Mature | KLMA 10234 M8 GNG G4[Golgi] -> KLMA 10234 M8 GNG G4 mature[Golgi] | Golgi | - | - | -
KLMA_10244_ERAD2B | KLMA_10244_misf -> KLMA_10244_misf_G1 | endoplasmic reticulum | - | - | -
KLMA_10244_ER no real function3 | KLMA_10244_misf_G1 -> KLMA_10244_misf_G2 | endoplasmic reticulum | - | - | -
KLMA_10244_ER no real function4 | KLMA_10244_misf_G2 -> KLMA_10244_misf_G3 | endoplasmic reticulum | - | - | -
KLMA 10244 GPImisfoldII | KLMA_10244_misf_G3 -> KLMA_10244_misf_G4 | endoplasmic reticulum | - | - | -
KLMA_10244_Survaliancecplx formation of misfoled protein_Yos9p_Hrd3p_Hrd1p_Usa1p_Der1p | KLMA_10244_misf_G4 -> KLMA_10244_misf_G5 | endoplasmic reticulum | - | - | -
KLMA 10244 ERAD sec Dsk2p Rad23p Uba1p complex | KLMA 10244 misf G6 -> KLMA 10244 misfolding | cytoplasm | - | - | -
KLMA_10244_degradation_misfolding_c | KLMA 10244 misfolding -> KLMA 10244 subunit | cytoplasm | - | - | -
r_KLMA_10244_subunit_degradation | 620 ATP + 620 H2O + KLMA 10244 subunit -> 620 H+ + 620 ADP + 620 phosphate + 32 L-glycine + 28 L-serine + 17 L-glutamate + 17 L-glutamine + 27 L-aspartate + 39 L-alanine + 24 L-asparagine + 25 L-arginine + 16 L-threonine + 3 L-cysteine + 17 L-tryptophan + 15 L-methionine + 46 L-leucine + 33 L-valine + 26 L-isoleucine + 29 L-lysine + 16 L-proline + 23 L-histidine + 22 L-phenylalanine + 23 L-tyrosine | cytoplasm | - | - | -
KLMA_10244_cycle_accumulation | KLMA_10244_misf -> KLMA_10244_misf2 | endoplasmic reticulum | - | - | -
KLMA_10244 Mature | KLMA_10244[Golgi] -> KLMA 10244 mature[Golgi] | Golgi | - | - | -
KLMA 10257 M9 ERAD2B | KLMA_10257_M9_misf -> KLMA_10257_M9_misf_G1 | endoplasmic reticulum | - | - | -
KLMA 10257 M9 GPImisfoldII | KLMA_10257_M9_misf_G3 -> KLMA_10257_M9_misf_G4 | endoplasmic reticulum | - | - | -
KLMA 10257 M9 sec Cue1p Ubc6p Ubc7p Hrd1p Hrd3p Der1p complex | KLMA_10257_M9_misf_G4 -> KLMA_10257_M9_misf_G5 | endoplasmic reticulum | - | - | -
KLMA 10257 M9 ERADM2 sec Cue1p Ubc6p Ubc7p Doa10p complex | KLMA_10257_M9_misf_G4 -> KLMA_10257_M9_misf_G5 | endoplasmic reticulum | - | - | -
KLMA_10257_degradation_misfolding_c | KLMA 10257 misfolding -> KLMA 10257 subunit | cytoplasm | - | - | -
r_KLMA_10257_subunit_degradation | 656 ATP + 656 H2O + KLMA 10257 subunit -> 656 H+ + 656 ADP + 656 phosphate + 21 L-glycine + 54 L-serine + 37 L-glutamate + 15 L-glutamine + 25 L-aspartate + 21 L-alanine + 25 L-asparagine + 21 L-arginine + 36 L-threonine + 12 L-cysteine + 6 L-tryptophan + 14 L-methionine + 60 L-leucine + 25 L-valine + 49 L-isoleucine + 25 L-lysine + 12 L-proline + 13 L-histidine + 24 L-phenylalanine + 11 L-tyrosine | cytoplasm | - | - | -
KLMA 10257 M9 cycle accumulation | KLMA_10257_M9_misf -> KLMA_10257_M9_misf2 | endoplasmic reticulum | - | - | -
KLMA 10257 M8 GLNG Golgi N linked glycosylation I sec Och1p complex | 2 GDP-alpha-D-mannose[Golgi] + KLMA 10257 M8[Golgi] -> 2 GDP[Golgi] + KLMA 10257 M8 GNG G1[Golgi] | Golgi | - | - | -
KLMA 10257 M8 GLNG Golgi N linked glycosylation II sec MPOLI complex | 2 GDP-alpha-D-mannose[Golgi] + KLMA 10257 M8 GNG G1[Golgi] -> 2 GDP[Golgi] + KLMA 10257 M8 GNG G2[Golgi] | Golgi | - | - | -
KLMA 10257 M8 GLNG Golgi N linked glycosylation III sec MPoLII complex | 15.6 GDP-alpha-D-mannose[Golgi] + KLMA 10257 M8 GNG G2[Golgi] -> 15.6 GDP[Golgi] + KLMA 10257 M8 GNG G3[Golgi] | Golgi | - | - | -
KLMA 10257 M8 GLNG Golgi N linked glycosylation II sec Mnn1p Mnn2p Mnn5p complex | 2 GDP-alpha-D-mannose[Golgi] + KLMA 10257 M8 GNG G3[Golgi] -> 2 GDP[Golgi] + KLMA 10257 M8 GNG G4[Golgi] | Golgi | - | - | -
KLMA_10257_M8_GNG_G4 Mature | KLMA 10257 M8 GNG G4[Golgi] -> KLMA 10257 M8 GNG G4 mature[Golgi] | Golgi | - | - | -
KLMA_10257_M8_GNG_G4_mature_GLER3_final demand | KLMA_10257_mature -> KLMA_10257_folding | endoplasmic reticulum | - | - | -
sec_Cue1p_Ubc6p_Ubc7p_Yos9p_Hrd1p_Hrd3p_Der1p_Usa1p_complex_formation | KLMA_10257_folding [endoplasmic reticulum] + KLMA_70251_folding [endoplasmic reticulum] + KLMA_40573_folding [endoplasmic reticulum] + KLMA_20068_folding [endoplasmic reticulum] + KLMA_80362_folding [endoplasmic reticulum] + KLMA 30210 folding [cytoplasm] + KLMA_10751_folding [endoplasmic reticulum membrane] + KLMA_70367_folding [endoplasmic reticulum membrane] -> sec_Cue1p_Ubc6p_Ubc7p_Yos9p_Hrd1p_Hrd3p_Der1p_Usa1p_complex [endoplasmic reticulum membrane] | several | - | - | -
KLMA 10260 GPI G6 M9 ERAD2B | KLMA_10260_GPI_G6_M9_misf -> KLMA_10260_GPI_G6_M9_misf_G1 | endoplasmic reticulum | - | - | -
KLMA_10260_GPI_G6_M9_Survaliancecplx formation of misfoled protein_Yos9p_Hrd3p_Hrd1p_Usa1p_Der1p | KLMA_10260_GPI_G6_M9_misf_G4 -> KLMA_10260_GPI_G6_M9_misf_G5 | endoplasmic reticulum | - | - | -
KLMA_10260_degradation_misfolding_c | KLMA 10260 misfolding -> KLMA 10260 subunit | cytoplasm | - | - | -
r_KLMA_10260_subunit_degradation | 813 ATP + 813 H2O + KLMA 10260 subunit -> 813 H+ + 813 ADP + 813 phosphate + 50 L-glycine + 74 L-serine + 22 L-glutamate + 20 L-glutamine + 48 L-aspartate + 38 L-alanine + 51 L-asparagine + 19 L-arginine + 46 L-threonine + 9 L-cysteine + 10 L-tryptophan + 14 L-methionine + 51 L-leucine + 28 L-valine + 32 L-isoleucine + 30 L-lysine + 28 L-proline + 4 L-histidine + 34 L-phenylalanine + 19 L-tyrosine | cytoplasm | - | - | -
KLMA 10260 GPI G6 M9 cycle accumulation | KLMA_10260_GPI_G6_M9_misf -> KLMA_10260_GPI_G6_M9_misf2 | endoplasmic reticulum | - | - | -
KLMA 10260 GPI G6 M8 GLNG Golgi N linked glycosylation I sec Och1p complex | 14 GDP-alpha-D-mannose[Golgi] + KLMA 10260 GPI G6 M8[Golgi] -> 14 GDP[Golgi] + KLMA 10260 GPI G6 M8 GNG G1[Golgi] | Golgi | - | - | -
KLMA 10260 GPI G6 M8 GLNG Golgi N linked glycosylation II sec MPOLI complex | 14 GDP-alpha-D-mannose[Golgi] + KLMA 10260 GPI G6 M8 GNG G1[Golgi] -> 14 GDP[Golgi] + KLMA 10260 GPI G6 M8 GNG G2[Golgi] | Golgi | - | - | -
KLMA 10260 GPI G6 M8 GLNG Golgi N linked glycosylation III sec MPoLII complex | 109.2 GDP-alpha-D-mannose[Golgi] + KLMA 10260 GPI G6 M8 GNG G2[Golgi] -> 109.2 GDP[Golgi] + KLMA 10260 GPI G6 M8 GNG G3[Golgi] | Golgi | - | - | -
KLMA 10260 GPI G6 M8 GLNG Golgi N linked glycosylation II sec Mnn1p Mnn2p Mnn5p complex | 14 GDP-alpha-D-mannose[Golgi] + KLMA 10260 GPI G6 M8 GNG G3[Golgi] -> 14 GDP[Golgi] + KLMA 10260 GPI G6 M8 GNG G4[Golgi] | Golgi | - | - | -
KLMA_10260_GPI_G6_M8_GNG_G4 Mature | KLMA 10260 GPI G6 M8 GNG G4[Golgi] -> KLMA 10260 GPI G6 M8 GNG G4 mature[Golgi] | Golgi | - | - | -
KLMA_10279 folding into m | KLMA 10279 peptide -> KLMA 10279 folding | mitochondrion | - | - | -
KLMA_10279 Misfolding | KLMA 10279 folding -> KLMA 10279 misfolding | mitochondrion | - | - | -
KLMA_10279 Misfolding | KLMA 10279 misfolding -> KLMA 10279 subunit | mitochondrion | - | - | -
KLMA 10289 OG M1 M9 ERAD2B | KLMA_10289_OG_M1_M9_misf -> KLMA_10289_OG_M1_M9_misf_G1 | endoplasmic reticulum | - | - | -
KLMA 10289 OG M1 M9 GPImisfoldII | KLMA_10289_OG_M1_M9_misf_G3 -> KLMA_10289_OG_M1_M9_misf_G4 | endoplasmic reticulum | - | - | -
KLMA 10289 OG M1 M9 sec Cue1p Ubc6p Ubc7p Hrd1p Hrd3p Der1p complex | KLMA_10289_OG_M1_M9_misf_G4 -> KLMA_10289_OG_M1_M9_misf_G5 | endoplasmic reticulum | - | - | -
KLMA 10289 OG M1 M9 ERADM2 sec Cue1p Ubc6p Ubc7p Doa10p complex | KLMA_10289_OG_M1_M9_misf_G4 -> KLMA_10289_OG_M1_M9_misf_G5 | endoplasmic reticulum | - | - | -
KLMA_10289_degradation_misfolding_c | KLMA 10289 misfolding -> KLMA 10289 subunit | cytoplasm | - | - | -
r_KLMA_10289_subunit_degradation | 621 ATP + 621 H2O + KLMA 10289 subunit -> 621 H+ + 621 ADP + 621 phosphate + 16 L-glycine + 38 L-serine + 20 L-glutamate + 13 L-glutamine + 13 L-aspartate + 18 L-alanine + 28 L-asparagine + 11 L-arginine + 30 L-threonine + 6 L-cysteine + 16 L-tryptophan + 7 L-methionine + 70 L-leucine + 36 L-valine + 46 L-isoleucine + 18 L-lysine + 23 L-proline + 17 L-histidine + 33 L-phenylalanine + 20 L-tyrosine | cytoplasm | - | - | -
KLMA 10289 OG M1 M9 cycle accumulation | KLMA_10289_OG_M1_M9_misf -> KLMA_10289_OG_M1_M9_misf2 | endoplasmic reticulum | - | - | -
KLMA 10289 OG M1 M8 GLNG Golgi N linked glycosylation I sec Och1p complex | 6 GDP-alpha-D-mannose[Golgi] + KLMA 10289 OG M1 M8[Golgi] -> 6 GDP[Golgi] + KLMA 10289 OG M1 M8 GNG G1[Golgi] | Golgi | - | - | -